One subsystem of Path2Models BMID000000140534, a genome-scale metabolic model of Bacillus selenitireducens (strain ATCC 700615 / DSM 15326 / MLS10): 21 reactions and 37 genes.
The model assigns no subsystems; reactions are grouped by the KEGG pathway of their KEGG reaction, so a group may be only a fragment of its pathway. Arrows are two-way because the pipeline did not curate directions.

- H(+) + L-glutamine zwitterion + ADP + phosphate <=> NH4(+) + ATP + L-glutamate in the intracellular. L-Glutamate:ammonia ligase (ADP-forming) (EC 6.3.1.2), encoded by Bsel_1831 or Bsel_2939 or MetaCyc_GHLG_1894_MONOMER.
- H(+) + 2-oxoglutarate + L-glutamine zwitterion + NADPH <=> NADP(+) + 2 L-glutamate in the intracellular. L-Glutamate:NADP+ oxidoreductase (transaminating) (EC 1.4.1.13), encoded by Bsel_1567 or Bsel_2723 or Bsel_0405 or Bsel_2036 or Bsel_2096 or Bsel_2154 or MetaCyc_GHLG_1630_MONOMER.
- H(+) + NADH(2-) + 2-oxoglutarate + L-glutamine zwitterion <=> NAD(+) + 2 L-glutamate in the intracellular. L-glutamate:NAD+ oxidoreductase (transaminating) (EC 1.4.1.14), encoded by Bsel_1567 or Bsel_2723 or Bsel_0405 or Bsel_2036 or Bsel_2096 or Bsel_2154 or MetaCyc_GHLG_1630_MONOMER.
- H2O + NAD(+) + L-glutamate <=> H(+) + NADH(2-) + NH4(+) + 2-oxoglutarate in the intracellular. L-glutamate:NAD+ oxidoreductase (deaminating) (EC 1.4.1.2, 1.4.1.3, 1.4.1.4), encoded by Bsel_2154 or Bsel_0405 or Bsel_2036 or Bsel_1567 or Bsel_2096 or Bsel_2723.
- H2O + NADP(+) + L-glutamate <=> H(+) + NH4(+) + 2-oxoglutarate + NADPH in the intracellular. L-Glutamate:NADP+ oxidoreductase (deaminating) (EC 1.4.1.13, 1.4.1.2, 1.4.1.3, 1.4.1.4), encoded by Bsel_0405 or Bsel_2036 or Bsel_1567 or Bsel_2096 or Bsel_2154 or Bsel_2723 or MetaCyc_GHLG_1630_MONOMER or MetaCyc_GHLG_2101_MONOMER or MetaCyc_GHLG_2981_MONOMER or MetaCyc_GHLG_435_MONOMER.
- 2 H(+) + 2 reduced ferredoxin + 2-oxoglutarate + L-glutamine zwitterion <=> 2 oxidized ferredoxin + 2 L-glutamate in the intracellular. L-glutamate:ferredoxin oxidoreductase (transaminating) (EC 1.4.7.1), encoded by MetaCyc_GHLG_1630_MONOMER or MetaCyc_GHLG_2812_MONOMER.
- nitrite + 2 oxidized ferredoxin + H2O <=> 2 reduced ferredoxin + nitrate in the intracellular. nitrite:ferredoxin oxidoreductase (EC 1.7.7.2), encoded by Bsel_1292 or Bsel_1293 or Bsel_1294 or Bsel_1295 or MetaCyc_GHLG_1355_MONOMER.
- 8 H(+) + 8 reduced ferredoxin + 16 H2O + 16 ATP + dinitrogen <=> 2 NH4(+) + 8 oxidized ferredoxin + 16 ADP + 16 phosphate + H2 in the intracellular. reduced ferredoxin:dinitrogen oxidoreductase (ATP-hydrolysing) (EC 1.18.6.1), encoded by Bsel_0304.
- 7 H(+) + nitrite + 6 reduced ferredoxin <=> NH4(+) + 6 oxidized ferredoxin + 2 H2O in the intracellular. Ammonia:ferredoxin oxidoreductase (EC 1.7.7.1), encoded by Bsel_1304 or Bsel_1305.
- 6 H(+) + nitrite + 6 ferrocytochrome c <=> NH4(+) + 2 H2O + 6 ferricytochrome c in the intracellular. ammonia:ferricytochrome-c oxidoreductase (EC 1.7.2.2), encoded by Bsel_1304 or Bsel_1305.
- 2 H2O + a nitrile <=> NH4(+) + fatty acid anion in the intracellular. Nitrile aminohydrolase (EC 3.5.5.1, 3.5.5.2, 3.5.5.5, 3.5.5.7), encoded by Bsel_2856 or MetaCyc_GHLG_2494_MONOMER or MetaCyc_GHLG_2616_MONOMER or MetaCyc_GHLG_2945_MONOMER.
- H2O + ATP + 6 a reduced flavodoxin + dinitrogen <=> 2 NH4(+) + 6 an oxidized flavodoxin + ADP + phosphate in the intracellular. Reduced flavodoxin:dinitrogen oxidoreductase (ATP-hydrolysing) (EC 1.19.6.1), encoded by Bsel_0304.
- 3 H(+) + carbamoyl phosphate(2-) + 2 ADP + phosphate <=> CO(2) + NH4(+) + H2O + 2 ATP in the intracellular. Carbon-dioxide:ammonia ligase (ADP-forming,carbamate-phosphorylating) (EC 6.3.4.16), encoded by Bsel_0163 or MetaCyc_GHLG_1739_MONOMER or MetaCyc_GHLG_1740_MONOMER or MetaCyc_GHLG_2030_MONOMER or MetaCyc_GHLG_2031_MONOMER.
- H(+) + bicarbonate <=> CO(2) + H2O in the intracellular. carbonate hydro-lyase (carbon-dioxide-forming) (EC 1.6.5.4, 4.2.1.1), encoded by Bsel_2784 or MetaCyc_GHLG_2873_MONOMER.
- 5 H(+) + 3 NADH(2-) + nitrite <=> NH4(+) + 2 H2O + 3 NAD(+) in the intracellular. NIRBD-RXN.c (EC 1.6.6.-, 1.7.1.4), encoded by Bsel_1304 or Bsel_1305.
- H(+) + NADH(2-) + nitrate <=> nitrite + H2O + NAD(+) in the intracellular. nitrite:NAD+ oxidoreductase (EC 1.17.3.2, 1.7.1.1, 1.7.1.2), encoded by Bsel_1292 or Bsel_1293 or Bsel_1294 or Bsel_1295.
- nitrite + H2O + an oxidized electron acceptor <=> nitrate + AH2 in the intracellular. nitrite:acceptor oxidoreductase (EC 1.7.99.4), encoded by Bsel_1292 or Bsel_1293 or Bsel_1294 or Bsel_1295 or MetaCyc_GHLG_1355_MONOMER or MetaCyc_GHLG_1354_MONOMER or MetaCyc_GHLG_1357_MONOMER.
- H(+) + nitrate + NADPH <=> nitrite + H2O + NADP(+) in the intracellular. nitrite:NADP+ oxidoreductase (EC 1.7.1.1, 1.7.1.2, 1.7.1.3), encoded by Bsel_1292 or Bsel_1293 or Bsel_1294 or Bsel_1295 or MetaCyc_GHLG_1355_MONOMER.
- 5 H(+) + nitrite + 3 NADPH <=> NH4(+) + 2 H2O + 3 NADP(+) in the intracellular. Nitrite reductase (NAD(P)H) (EC 1.7.1.4), encoded by Bsel_1304 or Bsel_1305.
- formamide + H2O <=> NH4(+) + formate in the intracellular. Formamide amidohydrolase (EC 3.5.1.49), encoded by MetaCyc_GHLG_1969_MONOMER or MetaCyc_GHLG_1014_MONOMER.
- ATP + carbamate <=> carbamoyl phosphate(2-) + ADP in the intracellular. ATP:carbamate phosphotransferase (EC 2.7.2.2, 6.3.4.16), encoded by Bsel_0163.

Genes: Bsel_1567, Bsel_2723, Bsel_0405, Bsel_2036, Bsel_2096, Bsel_2154, MetaCyc_GHLG_1630_MONOMER, MetaCyc_GHLG_2101_MONOMER, MetaCyc_GHLG_2981_MONOMER, MetaCyc_GHLG_435_MONOMER, Bsel_1831, Bsel_2939, MetaCyc_GHLG_1894_MONOMER, Bsel_1292, Bsel_1293, Bsel_1294, Bsel_1295, MetaCyc_GHLG_1355_MONOMER, MetaCyc_GHLG_1354_MONOMER, MetaCyc_GHLG_1357_MONOMER, Bsel_1304, Bsel_1305, Bsel_2856, MetaCyc_GHLG_2494_MONOMER, MetaCyc_GHLG_2616_MONOMER, MetaCyc_GHLG_2945_MONOMER, Bsel_2784, MetaCyc_GHLG_2873_MONOMER, Bsel_0163, Bsel_0304, MetaCyc_GHLG_1739_MONOMER, MetaCyc_GHLG_1740_MONOMER, MetaCyc_GHLG_2030_MONOMER, MetaCyc_GHLG_2031_MONOMER, MetaCyc_GHLG_2812_MONOMER, MetaCyc_GHLG_1969_MONOMER, MetaCyc_GHLG_1014_MONOMER

Subsystem: Nitrogen metabolism